AGORA2 Escherichia coli O7 K1 str CE10: Vitamin B6 metabolism
Organism: Escherichia coli O7 K1 str CE10
13 reactions and 13 genes.

- D-Erythrose 4-phosphate + H2O + NAD+ <=> 4-Phospho-D-erythronate + 2 H+ + NADH in the cytosol. Erythrose 4-phosphate dehydrogenase (EC 1.2.1.72), encoded by 1072459.4.1636.peg.
- 4-Phospho-D-erythronate + NAD+ <=> H+ + NADH + 2-Oxo-3-hydroxy-4-phosphobutanoate in the cytosol. Erythronate 4-phosphate (4per) dehydrogenase (EC 1.1.1.290), encoded by 1072459.4.2005_4.peg or 1072459.4.2749_3.peg.
- L-glutamate + 2-Oxo-3-hydroxy-4-phosphobutanoate <=> 2-Oxoglutarate + O-Phospho-4-hydroxy-L-threonine in the cytosol. O-Phospho-4-hydroxy-L-threonine:2-oxoglutarate aminotransferase (EC 2.6.1.52), encoded by 1072459.4.949.peg.
- H2O + O-Phospho-4-hydroxy-L-threonine => 4-Hydroxy-L-threonine + phosphate in the cytosol. 4-Hydroxy-L-threonine synthase (EC 4.2.3.1), encoded by CE10_RS00020.
- NAD+ + O-Phospho-4-hydroxy-L-threonine <=> 2-Amino-3-oxo-4-phosphonooxybutyrate + H+ + NADH in the cytosol. NAD-dependent threonine 4-phosphate dehydrogenase (EC 1.1.1.262), encoded by 1072459.4.57_6.peg.
- 2-Amino-3-oxo-4-phosphonooxybutyrate + H+ => 3-Amino-2-oxopropyl phosphate + CO2 in the cytosol. 4-hydroxythreonine-4-phosphate dehydrogenase (EC 1.1.1.262), no gene assigned.
- 3-Amino-2-oxopropyl phosphate + 1-deoxy-D-xylulose 5-phosphate => 2 H2O + H+ + Pyridoxine 5-phosphate + phosphate in the cytosol. pyridoxine 5-phosphate synthase (EC 2.6.99.2), encoded by 1072459.4.3042.peg.
- O2 + Pyridoxine 5-phosphate => Hydrogen peroxide + Pyridoxal 5-phosphate in the cytosol. Pyridoxine 5-Phosphate Oxidase (EC 1.4.3.5), encoded by 1072459.4.1936.peg.
- NAD+ + Pyridoxine 5-phosphate => H+ + NADH + Pyridoxal 5-phosphate in the cytosol. pyridoxine 5-phosphate oxidase (anaerboic (EC 1.4.3.5), no gene assigned.
- ATP + Pyridoxamine => ADP + H+ + Pyridoxamine 5-phosphate in the cytosol. Pyridoxamine Kinase (EC 2.7.1.35), encoded by CE10_RS14550 or CE10_RS09960.
- H2O + O2 + Pyridoxamine 5-phosphate => Hydrogen peroxide + Ammonium + Pyridoxal 5-phosphate in the cytosol. Pyridoxamine 5-Phosphate Oxidase (EC 1.4.3.5), encoded by CE10_RS09970.
- ATP + Pyridoxal => ADP + H+ + Pyridoxal 5-phosphate in the cytosol. Pyridoxal Kinase (EC 2.7.1.35), encoded by 1072459.4.1934_11.peg or 1072459.4.2845_11.peg.
- ATP + Pyridoxine => ADP + H+ + Pyridoxine 5-phosphate in the cytosol. Pyridoxine Kinase (EC 2.7.1.35), encoded by CE10_RS14550 or CE10_RS09960.